blankName (saracardoso/Metabolic_Models): Ubiquinone synthesis
Organism: Homo sapiens
10 reactions and 3 genes.

reaction | equation | compartment | EC | gene rule | PMID
MAR00040: 3- (4-Hydroxyphenyl-)Lactate Formation | 4-hydroxyphenylpyruvate + H+ + NADH → NAD+ + 4-hydroxyphenyllactate | mitochondria | - | - | 11583838, 12232327
MAR01724: 4-Hydroxycinnamate Formation | 4-hydroxyphenyllactate → H2O + 4-coumarate | mitochondria | - | - | 11583838, 12232327 Closed in the default model.
MAR00135: P-Coumaroyl Coenzyme A Formation | ATP + CoA + 4-coumarate → AMP + PPi + 4-coumaroyl-CoA | mitochondria | 6.2.1.12 | - | 11583838, 12232327 Closed in the default model.
MAR00047: 4-Hydroxybenzoyl Coenzyme A Formation | CoA + H2O + NAD+ + 4-coumaroyl-CoA → acetyl-CoA + H+ + NADH + 4-hydroxybenzoyl-CoA | mitochondria | - | - | 11583838, 12232327 Closed in the default model.
MAR00048: 4-Hydroxybenzoate Formation | H2O + 4-hydroxybenzoyl-CoA → 4-hydroxybenzoate + CoA + H+ | mitochondria | - | - | 11583838, 12232327 Closed in the default model.
MAR00041: Hydroxylation of 3-Decaprenyl-4-Hydroxybenzoate (NADH) | 3-decaprenyl-4-hydroxybenzoate + H+ + NADH + O2 → 3,4-dihydroxy-5-all-trans-decaprenylbenzoate + H2O + NAD+ | mitochondria | - | - | 11051212 Closed in the default model.
MAR00133: Ubiquinone Biosynthesis Monooxgenase Coq6 | 2-methoxy-6-(all-trans-decaprenyl)phenol + O2 → H2O + 2-Decaprenyl-6-Methoxy-1,4-Benzoquinone | mitochondria | - | COQ6 | 11051212, 1965190, 7380842
MAR00132: Ubiquinone Biosynthesis Methyltransferase Coq5 | SAM + 2-Decaprenyl-6-Methoxy-1,4-Benzoquinone → H+ + SAH + 2-Decaprenyl-6-Methoxy-3-Methyl-1,4-Benzoquinone | mitochondria | - | - | 10777520, 1965190, 7380842
MAR00134: Ubiquinone Biosynthesis Coq7 | H+ + NADPH + O2 + 2-Decaprenyl-6-Methoxy-3-Methyl-1,4-Benzoquinone → H2O + NADP+ + 2-Decaprenyl-5-Hydroxy-6-Methoxy-3-Methyl-1,4-Benzoquinone | mitochondria | 3.1.1.1 | COQ7 | 11051212, 1965190, 7380842
MAR00131: Methyltransferase Coq3 | SAM + 2-Decaprenyl-5-Hydroxy-6-Methoxy-3-Methyl-1,4-Benzoquinone → H+ + SAH + ubiquinone | mitochondria | - | COQ3 | 10777520, 11051212, 1965190, 7380842